One subsystem of Diaphorobacter-nitroreducens (paromita98/RECONSTRUCTION-OF-GENOME-SCALE-METABOLIC-MODEL), a genome-scale metabolic model of Diaphorobacter nitroreducens: 4 reactions and 2 genes.

- 2 H2O2 -> 2 H2O + O2 in the cytosol. hydrogen-peroxide:hydrogen-peroxide oxidoreductase (EC 1.11.1.6, 1.11.1.21), encoded by NZ_CP016278_1_1169166_1170584 or NZ_CP016278_1_95096_93135.
- H2O2 + Methanol -> 2 H2O + Formaldehyde in the cytosol. methanol:hydrogen-peroxide oxidoreductase (EC 1.11.1.6, 1.11.1.21), encoded by NZ_CP016278_1_1169166_1170584 or NZ_CP016278_1_95096_93135.
- O2 + Methanol -> H2O2 + Formaldehyde in the cytosol. Methanol:oxygen oxidereductase (EC 1.1.3.13, 1.1.3.31), no gene assigned.
- 4 O2 + 2 3-Hydroxyanthranilate -> 2 H+ + 2 H2O2 + 2 O2- + Cinnavalininate in the cytosol. Hydorogen-peroxide:hydrogen-peroxide oxidoreductase (EC 1.11.1.6, 1.11.1.21), encoded by NZ_CP016278_1_1169166_1170584 or NZ_CP016278_1_95096_93135.

Subsystem: methanol oxidation to formaldehyde IV